bg11-EX_photon_e:127.48-control_30Context_Model (extrevaro/e-merlin): Glycine and Serine Metabolism
Organism: an organism or community that the file does not name
4 reactions and 4 genes.
The model file names no subsystems; reactions are grouped by the subsystem or pathway that their identifiers have in BiGG, VMH, KEGG or MetaCyc, so a group may be only a fragment of its pathway.

- 5,6,7,8-Tetrahydrofolate + L-Serine ⇌ H2O + Glycine + 5,10-Methylenetetrahydrofolate in the cytosol. Glycine hydroxymethyltransferase, reversible (EC 2.1.2.1), encoded by SGL_RS04690.
- L-Alanine + Glyoxylate ⇌ Pyruvate + Glycine in the cytosol. Alanine glyoxylate aminotransferase  irreversible (EC 2.6.1.44), encoded by SGL_RS11200.
- H+ + NADH + L-Aspartate 4-semialdehyde ⇌ NAD+ + L-Homoserine in the cytosol. Homoserine dehydrogenase  NADH   irreversible (EC 1.1.1.3), encoded by SGL_RS14120.
- NAD+ + 3-Phospho-D-glycerate → H+ + NADH + 3-Phosphohydroxypyruvate in the cytosol. Phosphoglycerate dehydrogenase (EC 1.1.1.95), encoded by SGL_RS08600.